ATP-driven transport in an organism or community that the file does not name
Subsystem of SRR9206215.asm1 (Gibbons-Lab/2021_microbiome_course_data), a genome-scale metabolic model of an organism or community that the file does not name. It holds 11 reactions and 10 genes.
The model file names no subsystems; reactions are grouped by the subsystem or pathway that their identifiers have in BiGG, VMH, KEGG or MetaCyc, so a group may be only a fragment of its pathway.

1. L-arginine transport via ABC system, EC 3.6.3.21
   L-Arginine [extracellular space] + ATP [cytosol] + H2O [cytosol] => ADP [cytosol] + L-Arginine [cytosol] + H+ [cytosol] + Phosphate [cytosol]
   Genes: k141_16_8 or k141_31_53 or k141_51_171 or k141_51_335 or k141_54_37

2. L-asparagine transport via ABC system
   L-Asparagine [extracellular space] + ATP [cytosol] + H2O [cytosol] => ADP [cytosol] + L-Asparagine [cytosol] + H+ [cytosol] + Phosphate [cytosol]
   Genes: k141_16_8 or k141_51_335 or k141_54_37

3. Glycine transport via ABC system
   ATP [cytosol] + Glycine [extracellular space] + H2O [cytosol] => ADP [cytosol] + Glycine [cytosol] + H+ [cytosol] + Phosphate [cytosol]
   Genes: k141_16_8 or k141_51_335 or k141_54_37

4. L-lysine transport via ABC system, EC 3.6.3.21
   ATP [cytosol] + H2O [cytosol] + L-Lysine [extracellular space] => ADP [cytosol] + H+ [cytosol] + L-Lysine [cytosol] + Phosphate [cytosol]
   Genes: k141_16_8 or k141_51_335 or k141_54_37

5. NAabc
   ATP [cytosol] + H2O [cytosol] + Sodium [extracellular space] => ADP [cytosol] + H+ [cytosol] + Sodium [cytosol] + Phosphate [cytosol]
   Genes: k141_34_17 or k141_51_389

6. NO3abc
   ATP [cytosol] + H2O [cytosol] + Nitrate [extracellular space] => ADP [cytosol] + H+ [cytosol] + Nitrate [cytosol] + Phosphate [cytosol]
   Genes: k141_35_5 or (k141_35_3 and k141_35_5)

7. PHEabc
   ATP [cytosol] + H2O [cytosol] + L-Phenylalanine [extracellular space] => ADP [cytosol] + H+ [cytosol] + L-Phenylalanine [cytosol] + Phosphate [cytosol]
   Genes: k141_16_8 or k141_51_335 or k141_54_37

8. L-serine transport via ABC system
   ATP [cytosol] + H2O [cytosol] + L-Serine [extracellular space] => ADP [cytosol] + H+ [cytosol] + Phosphate [cytosol] + L-Serine [cytosol]
   Genes: k141_16_8 or k141_51_335 or k141_54_37

9. L-threonine transport via ABC system
   ATP [cytosol] + H2O [cytosol] + L-Threonine [extracellular space] => ADP [cytosol] + H+ [cytosol] + Phosphate [cytosol] + L-Threonine [cytosol]
   Genes: k141_16_6 or k141_16_8 or k141_51_335 or k141_54_37

10. TRPabc
   ATP [cytosol] + H2O [cytosol] + L-Tryptophan [extracellular space] => ADP [cytosol] + H+ [cytosol] + Phosphate [cytosol] + L-Tryptophan [cytosol]
   Genes: k141_16_8 or k141_51_335 or k141_54_37

11. TYRabc
   ATP [cytosol] + H2O [cytosol] + L-Tyrosine [extracellular space] => ADP [cytosol] + H+ [cytosol] + Phosphate [cytosol] + L-Tyrosine [cytosol]
   Genes: k141_16_8 or k141_51_335 or k141_54_37